bin_7_acI-B2_SEED_model (joshamilton/Hamilton_acI_2017): Reactions with no subsystem (part 1 of 2)
Organism: an organism or community that the file does not name
199 reactions and 186 genes.

1. aminopeptidase
   H+ + H2O + met-L-ala-L ⇌ L-Methionine + L-Alanine  (cytosol_0)
   Genes: bin_7_acI-B2_CDS_2652 or (bin_7_acI-B2_CDS_3337 or bin_7_acI-B2_CDS_2800) or (bin_7_acI-B2_CDS_2099 or bin_7_acI-B2_CDS_3041)

2. aminopeptidase
   H2O + ala-L-Thr-L ⇌ L-Threonine + L-Alanine  (cytosol_0)
   Genes: (bin_7_acI-B2_CDS_2099 or bin_7_acI-B2_CDS_3041) or bin_7_acI-B2_CDS_2652 or (bin_7_acI-B2_CDS_3337 or bin_7_acI-B2_CDS_2800)

3. aminopeptidase
   H2O + ala-L-glu-L ⇌ L-Glutamate + L-Alanine  (cytosol_0)
   Genes: (bin_7_acI-B2_CDS_2099 or bin_7_acI-B2_CDS_3041) or bin_7_acI-B2_CDS_2652 or (bin_7_acI-B2_CDS_3337 or bin_7_acI-B2_CDS_2800)

4. aminopeptidase
   H2O + gly-glu-L ⇌ L-Glutamate + Glycine  (cytosol_0)
   Genes: (bin_7_acI-B2_CDS_2099 or bin_7_acI-B2_CDS_3041) or bin_7_acI-B2_CDS_2652 or (bin_7_acI-B2_CDS_3337 or bin_7_acI-B2_CDS_2800)

5. 4-Hydroxy-L-glutamate:2-oxoglutarate aminotransferase, EC 2.6.1.23
   4-Hydroxy-L-glutamate + 2-Oxoglutarate ⇌ 4-Hydroxy-2-oxoglutarate + L-Glutamate  (cytosol_0)
   Genes: bin_7_acI-B2_CDS_2266 or bin_7_acI-B2_CDS_3591

6. GramNegativeBiomass auto biomass
   0.010648 Dianteisoheptadecanoylphosphatidylglycerol + 0.00309647 FAD + 0.00309647 2-Demethylmenaquinone 8 + 0.241799 L-Isoleucine + 0.50987 Glycine + 0.010648 Diisoheptadecanoylphosphatidylethanolamine + 0.00309647 NADP + 0.427934 L-Alanine + Protein biosynthesis + 0.0761465 L-Cysteine + 0.010648 Diisoheptadecanoylphosphatidylglycerol + 0.00309647 Zn2+ + 0.0250106 core oligosaccharide lipid A + 35.5403 H2O + 0.127801 L-Methionine + 0.154519 L-Phenylalanine + 0.0160207 dGTP + 0.0250106 Peptidoglycan polymer (n subunits) + 0.120677 L-Tyrosine + 0.00309647 CoA + 0.010648 Dianteisoheptadecanoylphosphatidylethanolamine + 0.00309647 Siroheme + 0.135407 GTP + 0.00309647 Cl- + 0.00309647 5-Methyltetrahydrofolate + 0.184355 L-Proline + 0.0908319 UTP + 0.00309647 Tetrahydrofolate + 0.00309647 Cu2+ + 0.352233 L-Valine + 0.010648 Stearoylcardiolipin (B. subtilis) + 0.00309647 10-Formyltetrahydrofolate + 0.375389 L-Leucine + 0.00309647 Spermidine + 0.00309647 Mn2+ + 0.00309647 Mg + 0.200831 L-Aspartate + 0.211073 L-Threonine + 0.285438 L-Lysine + 0.00309647 Putrescine + 0.00309647 Sulfate + 0.010648 Phosphatidylglycerol dioctadecanoyl + 0.010648 Isoheptadecanoylcardiolipin (B. subtilis) + 0.0792636 L-Histidine + 0.0472019 L-Tryptophan + RNA transcription + 0.00309647 TPP + 0.200831 L-Asparagine + 0.0250106 Bactoprenyl diphosphate + 0.179456 L-Serine + 0.219088 L-Glutamine + DNA replication + 0.00309647 Riboflavin + 0.00309647 Ca2+ + 0.0160207 dCTP + 0.00309647 Fe2+ + 0.010648 Anteisoheptadecanoylcardiolipin (B. subtilis) + 0.00309647 GSH + 0.00309647 Pyridoxal phosphate + 0.00309647 NAD + 0.00309647 Calomide + 0.00309647 Menaquinone 8 + 0.0160207 TTP + 0.00309647 Co2+ + 0.00309647 K+ + 0.0160207 dATP + 0.00309647 Ubiquinone-8 + 40.1102 ATP + 0.00309647 fe3 + 0.00309647 ACP + 0.00309647 S-Adenosyl-L-methionine + 0.0841036 CTP + 0.010648 phosphatidylethanolamine dioctadecanoyl + 0.246697 L-Arginine + 0.00309647 Heme + 0.219088 L-Glutamate → 40 ADP + 0.0250106 Peptidoglycan polymer (n-1 subunits) + 0.00309647 Dimethylbenzimidazole + 40 H+ + 0.00309647 Cobinamide + 0.00309647 apo-ACP + Biomass + 0.484601 PPi + 39.9969 Phosphate  (cytosol_0)

7. Peptidoglycan subunit synthesis
   Peptidoglycan polymer (n-1 subunits) + Undecaprenyl-diphospho-N-acetylmuramoyl--N-acetylglucosamine-L-ala-D-glu-meso-2-6-diaminopimeloyl-D-ala-D-ala ⇌ Bactoprenyl diphosphate + Peptidoglycan polymer (n subunits)  (cytosol_0)
   Genes: bin_7_acI-B2_CDS_3547

8. Teichoic acid (glucose substituted) export, EC 3.6.3.40
   Peptidoglycan polymer (n-1 subunits) + Prenol-45n teichoic acid-glucose substituted ⇌ glycerol teichoic acid (n=45), linked, glucose substituted + Undecaprenylphosphate  (cytosol_0)
   Genes: (bin_7_acI-B2_CDS_2506 or bin_7_acI-B2_CDS_3100) and unknown gene

9. Teichoic acid (unsubstituted) export, EC 3.6.3.40
   Peptidoglycan polymer (n-1 subunits) + Prenol-45n teichoic acid ⇌ glycerol teichoic acid (n=45), linked, unsubstituted + Undecaprenylphosphate  (cytosol_0)
   Genes: (bin_7_acI-B2_CDS_2506 or bin_7_acI-B2_CDS_3100) and unknown gene

10. Teichoic acid (D-alanine substituted) export, EC 3.6.3.40
   Peptidoglycan polymer (n-1 subunits) + Prenol-45n teichoic acid-alanine substituted ⇌ glycerol teichoic acid (n=45), linked, D-ala substituted + Undecaprenylphosphate  (cytosol_0)
   Genes: (bin_7_acI-B2_CDS_2506 or bin_7_acI-B2_CDS_3100) and unknown gene

11. aminopeptidase, EC 3.4.13.18
   gly-asp-L + H2O ⇌ L-Aspartate + Glycine  (cytosol_0)
   Genes: (bin_7_acI-B2_CDS_2099 or bin_7_acI-B2_CDS_3041) or bin_7_acI-B2_CDS_2652 or (bin_7_acI-B2_CDS_3337 or bin_7_acI-B2_CDS_2800)

12. Gly-Cys aminopeptidase, EC 3.4.11.2
   Gly-Cys + H2O ⇌ L-Cysteine + Glycine  (cytosol_0)
   Genes: (bin_7_acI-B2_CDS_2099 or bin_7_acI-B2_CDS_3041) or bin_7_acI-B2_CDS_2652 or (bin_7_acI-B2_CDS_3337 or bin_7_acI-B2_CDS_2800)

13. aminopeptidase
   gly-asn-L + H2O ⇌ L-Asparagine + Glycine  (cytosol_0)
   Genes: (bin_7_acI-B2_CDS_2099 or bin_7_acI-B2_CDS_3041) or bin_7_acI-B2_CDS_2652 or (bin_7_acI-B2_CDS_3337 or bin_7_acI-B2_CDS_2800)

14. Gly-Leu aminopeptidase, EC 3.4.11.2
   Gly-Leu + H2O ⇌ L-Leucine + Glycine  (cytosol_0)
   Genes: (bin_7_acI-B2_CDS_2099 or bin_7_acI-B2_CDS_3041) or bin_7_acI-B2_CDS_2652 or (bin_7_acI-B2_CDS_3337 or bin_7_acI-B2_CDS_2800)

15. aminopeptidase, EC 3.4.13.18
   H2O + L-alanylglycine ⇌ L-Alanine + Glycine  (cytosol_0)
   Genes: (bin_7_acI-B2_CDS_2099 or bin_7_acI-B2_CDS_3041) or bin_7_acI-B2_CDS_2652 or (bin_7_acI-B2_CDS_3337 or bin_7_acI-B2_CDS_2800)

16. aminopeptidase, EC 3.4.13.18
   H2O + Gly-Gln ⇌ L-Glutamine + Glycine  (cytosol_0)
   Genes: (bin_7_acI-B2_CDS_2099 or bin_7_acI-B2_CDS_3041) or bin_7_acI-B2_CDS_2652 or (bin_7_acI-B2_CDS_3337 or bin_7_acI-B2_CDS_2800)

17. Gly-Phe aminopeptidase, EC 3.4.11.2
   Gly-Phe + H2O ⇌ L-Phenylalanine + Glycine  (cytosol_0)
   Genes: (bin_7_acI-B2_CDS_2099 or bin_7_acI-B2_CDS_3041) or bin_7_acI-B2_CDS_2652 or (bin_7_acI-B2_CDS_3337 or bin_7_acI-B2_CDS_2800)

18. Gly-Try aminopeptidase, EC 3.4.11.2
   H2O + Gly-Tyr ⇌ L-Tyrosine + Glycine  (cytosol_0)
   Genes: (bin_7_acI-B2_CDS_2099 or bin_7_acI-B2_CDS_3041) or bin_7_acI-B2_CDS_2652 or (bin_7_acI-B2_CDS_3337 or bin_7_acI-B2_CDS_2800)

19. aminopeptidase, EC 3.4.13.18
   Gly-Met + H2O ⇌ L-Methionine + Glycine  (cytosol_0)
   Genes: (bin_7_acI-B2_CDS_2099 or bin_7_acI-B2_CDS_3041) or bin_7_acI-B2_CDS_2652 or (bin_7_acI-B2_CDS_3337 or bin_7_acI-B2_CDS_2800)

20. thiazole phosphate synthesis
   ATP + 1-deoxy-D-xylulose5-phosphate + L-Tyrosine + L-Cysteine → 4-Hydroxy-benzylalcohol + AMP + 4-Methyl-5--2-phosphoethyl-thiazole + L-Alanine + H2O + CO2 + PPi  (cytosol_0)
   Genes: unknown genes and (bin_7_acI-B2_CDS_3838 or bin_7_acI-B2_CDS_3284 or bin_7_acI-B2_CDS_3325 or bin_7_acI-B2_CDS_3283) and unknown genes

21. aminopeptidase, EC 3.4.13.18
   H2O + ala-L-asp-L ⇌ L-Aspartate + L-Alanine  (cytosol_0)
   Genes: (bin_7_acI-B2_CDS_2099 or bin_7_acI-B2_CDS_3041) or bin_7_acI-B2_CDS_2652 or (bin_7_acI-B2_CDS_3337 or bin_7_acI-B2_CDS_2800)

22. aminopeptidase, EC 3.4.13.18
   H2O + Ala-His ⇌ L-Histidine + L-Alanine  (cytosol_0)
   Genes: (bin_7_acI-B2_CDS_2099 or bin_7_acI-B2_CDS_3041) or bin_7_acI-B2_CDS_2652 or (bin_7_acI-B2_CDS_3337 or bin_7_acI-B2_CDS_2800)

23. aminopeptidase, EC 3.4.13.18
   H2O + Ala-Gln ⇌ L-Glutamine + L-Alanine  (cytosol_0)
   Genes: (bin_7_acI-B2_CDS_2099 or bin_7_acI-B2_CDS_3041) or bin_7_acI-B2_CDS_2652 or (bin_7_acI-B2_CDS_3337 or bin_7_acI-B2_CDS_2800)

24. Lactose galactohydrolase, EC 3.2.1.108
   H2O + LACT ⇌ D-Glucose + Galactose  (cytosol_0)
   Genes: bin_7_acI-B2_CDS_2283 or bin_7_acI-B2_CDS_3577

25. beta-glucosidase (methyl-alpha-D-glucoside), EC 3.2.1.21
   H2O + alpha-Methyl-D-glucoside ⇌ D-Glucose + Methanol  (cytosol_0)
   Genes: bin_7_acI-B2_CDS_3131

26. beta-glucosidase, EC 3.2.1.21
   beta-Methylglucoside + H2O ⇌ D-Glucose + Methanol  (cytosol_0)
   Genes: bin_7_acI-B2_CDS_3131

27. aldehyde dehydrogenase (glyoxylate, NAD)
   H2O + Glyoxalate + NAD ⇌ 2 H+ + Oxalate + NADH  (cytosol_0)
   Genes: bin_7_acI-B2_CDS_3127 or bin_7_acI-B2_CDS_2827 or bin_7_acI-B2_CDS_2310 or bin_7_acI-B2_CDS_2582

28. 10-methyl-trans-undec-2-enoyl-ACP:NAD+ oxidoreductase (A-specific), EC 1.3.1.0
   H+ + NADH + 10-methyl-trans-undec-2-enoyl-ACP → NAD + 10-methyl-undecanoyl-ACP  (cytosol_0)
   Genes: bin_7_acI-B2_CDS_3679

29. 10-methyl-undecanoyl-ACP:malonyl-[acyl-carrier-protein] C-acyltransferase (decarboxylating), EC 2.3.1.0
   H+ + Malonyl-acyl-carrierprotein- + 10-methyl-undecanoyl-ACP → 12-methyl-3-oxo-tridecanoyl-ACP + ACP + CO2  (cytosol_0)
   Genes: bin_7_acI-B2_CDS_3844 and unknown gene

30. 2-methylpropionyl-CoA:[acyl-carrier-protein] transferase, EC 2.3.1.0
   ACP + Isobutyryl-CoA ⇌ CoA + isobutyryl-ACP  (cytosol_0)
   Genes: bin_7_acI-B2_CDS_1784 or bin_7_acI-B2_CDS_3842

31. 2-methylpropionyl-ACP:malonyl-[acyl-carrier-protein] C-acyltransferase (decarboxylating), EC 2.3.1.0
   H+ + Malonyl-acyl-carrierprotein- + isobutyryl-ACP → ACP + CO2 + 4-methyl-3-oxo-pentanoyl-ACP  (cytosol_0)
   Genes: bin_7_acI-B2_CDS_3844 and unknown gene

32. 13-methyl-tetra-decanoyl-ACP:[acyl-carrier-protein] transferase, EC 2.3.1.0
   13-methyl-tetra-decanoyl-ACP + CoA ⇌ ACP + fa3coa  (cytosol_0)
   Genes: bin_7_acI-B2_CDS_1784 or bin_7_acI-B2_CDS_3842

33. isopentadecanoyl-1-acylglycerol-3-phosphate O-acyltransferase, EC 2.3.1.51
   1-isopentadecanoyl-sn-glycerol 3-phosphate + fa3coa → 1,2-diisopentadecanoyl-sn-glycerol 3-phosphate + CoA  (cytosol_0)
   Genes: bin_7_acI-B2_CDS_2383 or bin_7_acI-B2_CDS_3991 or bin_7_acI-B2_CDS_2262 or bin_7_acI-B2_CDS_2325

34. isopentadecanoyl-phosphatidate cytidylyltransferase, EC 2.7.7.41
   1,2-diisopentadecanoyl-sn-glycerol 3-phosphate + CTP ⇌ PPi + CDP-1,2-diisopentadecanoylglycerol  (cytosol_0)
   Genes: bin_7_acI-B2_CDS_2422

35. isopentadecanoyl-CDPdiacylglycerol:sn-glycerol-3-phosphate 3-phosphatidyltransferase, EC 2.7.8.5
   Glycerol-3-phosphate + CDP-1,2-diisopentadecanoylglycerol ⇌ Diisopentadecanoylphosphatidylglycerophosphate + CMP  (cytosol_0)
   Genes: bin_7_acI-B2_CDS_3427 or bin_7_acI-B2_CDS_3709 or bin_7_acI-B2_CDS_3960

36. 14-methyl-hexa-decanoyl-ACP:[acyl-carrier-protein] transferase, EC 2.3.1.0
   14-methyl-hexa-decanoyl-ACP + CoA ⇌ fa12coa + ACP  (cytosol_0)
   Genes: bin_7_acI-B2_CDS_1784 or bin_7_acI-B2_CDS_3842

37. anteisoheptadecanoyl-1-acylglycerol-3-phosphate O-acyltransferase, EC 2.3.1.51
   1-anteisoheptadecanoyl-sn-glycerol 3-phosphate + fa12coa → 1,2-dianteisoheptadecanoyl-sn-glycerol 3-phosphate + CoA  (cytosol_0)
   Genes: bin_7_acI-B2_CDS_2383 or bin_7_acI-B2_CDS_3991 or bin_7_acI-B2_CDS_2262 or bin_7_acI-B2_CDS_2325

38. anteisoheptadecanoyl-phosphatidate cytidylyltransferase, EC 2.7.7.41
   1,2-dianteisoheptadecanoyl-sn-glycerol 3-phosphate + CTP ⇌ CDP-1,2-dianteisoheptadecanoylglycerol + PPi  (cytosol_0)
   Genes: bin_7_acI-B2_CDS_2422

39. anteisoheptadecanoyl-CDPdiacylglycerol:sn-glycerol-3-phosphate 3-phosphatidyltransferase, EC 2.7.8.5
   CDP-1,2-dianteisoheptadecanoylglycerol + Glycerol-3-phosphate ⇌ Dianteisoheptadecanoylphosphatidylglycerophosphate + CMP  (cytosol_0)
   Genes: bin_7_acI-B2_CDS_3427 or bin_7_acI-B2_CDS_3709 or bin_7_acI-B2_CDS_3960

40. stearyl-ACP:[acyl-carrier-protein] transferase, EC 2.3.1.3
   Octodecanoyl-ACP + CoA ⇌ ACP + strcoa  (cytosol_0)
   Genes: bin_7_acI-B2_CDS_1784 or bin_7_acI-B2_CDS_3842

41. stearoyl-1-acylglycerol-3-phosphate O-acyltransferase, EC 2.3.1.51
   1-octadecanoyl-sn-glycerol 3-phosphate + strcoa → 1,2-dioctadecanoyl-sn-glycerol 3-phosphate + CoA  (cytosol_0)
   Genes: bin_7_acI-B2_CDS_2383 or bin_7_acI-B2_CDS_3991 or bin_7_acI-B2_CDS_2262 or bin_7_acI-B2_CDS_2325

42. CDP-diacylglycerol synthetase (n-C18:0), EC 2.7.7.41
   1,2-dioctadecanoyl-sn-glycerol 3-phosphate + CTP ⇌ CDP-1,2-dioctadecanoylglycerol + PPi  (cytosol_0)
   Genes: bin_7_acI-B2_CDS_2422

43. Phosphatidylglycerol synthase (n-C18:0), EC 2.7.8.5
   CDP-1,2-dioctadecanoylglycerol + Glycerol-3-phosphate ⇌ Phosphatidylglycerophosphate dioctadecanoyl + CMP  (cytosol_0)
   Genes: bin_7_acI-B2_CDS_3427 or bin_7_acI-B2_CDS_3709 or bin_7_acI-B2_CDS_3960

44. 3-methylbutanoyl-CoA:[acyl-carrier-protein] transferase, EC 2.3.1.0
   ACP + Isovaleryl-CoA ⇌ isovaleryl-ACP + CoA  (cytosol_0)
   Genes: bin_7_acI-B2_CDS_1784 or bin_7_acI-B2_CDS_3842

45. 3-methylbutanoyl-ACP:malonyl-[acyl-carrier-protein] C-acyltransferase (decarboxylating), EC 2.3.1.0
   H+ + isovaleryl-ACP + Malonyl-acyl-carrierprotein- → 5-methyl-3-oxo-hexanoyl-ACP + ACP + CO2  (cytosol_0)
   Genes: bin_7_acI-B2_CDS_3844 and unknown gene

46. 14-methyl-pentadecanoyl-ACP:[acyl-carrier-protein] transferase, EC 2.3.1.0
   14-methyl-pentadecanoyl-ACP + CoA ⇌ ACP + fa6coa  (cytosol_0)
   Genes: bin_7_acI-B2_CDS_1784 or bin_7_acI-B2_CDS_3842

47. isohexadecanoyl-1-acylglycerol-3-phosphate O-acyltransferase, EC 2.3.1.51
   1-isohexadecanoyl-sn-glycerol 3-phosphate + fa6coa → 1,2-diisohexadecanoyl-sn-glycerol 3-phosphate + CoA  (cytosol_0)
   Genes: bin_7_acI-B2_CDS_2383 or bin_7_acI-B2_CDS_3991 or bin_7_acI-B2_CDS_2262 or bin_7_acI-B2_CDS_2325

48. isohexadecanoyl-phosphatidate cytidylyltransferase, EC 2.7.7.41
   1,2-diisohexadecanoyl-sn-glycerol 3-phosphate + CTP ⇌ CDP-1,2-diisohexadecanoylglycerol + PPi  (cytosol_0)
   Genes: bin_7_acI-B2_CDS_2422

49. isohexadecanoyl-CDPdiacylglycerol:sn-glycerol-3-phosphate 3-phosphatidyltransferase, EC 2.7.8.5
   CDP-1,2-diisohexadecanoylglycerol + Glycerol-3-phosphate ⇌ Diisohexadecanoylphosphatidylglycerophosphate + CMP  (cytosol_0)
   Genes: bin_7_acI-B2_CDS_3427 or bin_7_acI-B2_CDS_3709 or bin_7_acI-B2_CDS_3960

50. 12-methyl-tridecanoyl-ACP:[acyl-carrier-protein] transferase, EC 2.3.1.0
   12-methyl-tridecanoyl-ACP + CoA ⇌ ACP + fa1coa  (cytosol_0)
   Genes: bin_7_acI-B2_CDS_1784 or bin_7_acI-B2_CDS_3842

51. isotetradecanoyl-1-acylglycerol-3-phosphate O-acyltransferase, EC 2.3.1.51
   1-isotetradecanoyl-sn-glycerol 3-phosphate + fa1coa → CoA + 1,2-diisotetradecanoyl-sn-glycerol 3-phosphate  (cytosol_0)
   Genes: bin_7_acI-B2_CDS_2383 or bin_7_acI-B2_CDS_3991 or bin_7_acI-B2_CDS_2262 or bin_7_acI-B2_CDS_2325

52. isotetradecanoyl-phosphatidate cytidylyltransferase, EC 2.7.7.41
   1,2-diisotetradecanoyl-sn-glycerol 3-phosphate + CTP ⇌ CDP-1,2-diisotetradecanoylglycerol + PPi  (cytosol_0)
   Genes: bin_7_acI-B2_CDS_2422

53. isotetradecanoyl-CDPdiacylglycerol:sn-glycerol-3-phosphate 3-phosphatidyltransferase, EC 2.7.8.5
   Glycerol-3-phosphate + CDP-1,2-diisotetradecanoylglycerol ⇌ Diisotetradecanoylphosphatidylglycerophosphate + CMP  (cytosol_0)
   Genes: bin_7_acI-B2_CDS_3427 or bin_7_acI-B2_CDS_3709 or bin_7_acI-B2_CDS_3960

54. 12-methyl-tetra-decanoyl-ACP:[acyl-carrier-protein] transferase, EC 2.3.1.0
   12-methyl-tetra-decanoyl-ACP + CoA ⇌ ACP + fa4coa  (cytosol_0)
   Genes: bin_7_acI-B2_CDS_1784 or bin_7_acI-B2_CDS_3842

55. anteisopentadecanoyl-1-acylglycerol-3-phosphate O-acyltransferase, EC 2.3.1.51
   fa4coa + 1-anteisopentadecanoyl-sn-glycerol 3-phosphate → 1,2-dianteisopentadecanoyl-sn-glycerol 3-phosphate + CoA  (cytosol_0)
   Genes: bin_7_acI-B2_CDS_2383 or bin_7_acI-B2_CDS_3991 or bin_7_acI-B2_CDS_2262 or bin_7_acI-B2_CDS_2325

56. anteisopentadecanoyl-phosphatidate cytidylyltransferase, EC 2.7.7.41
   1,2-dianteisopentadecanoyl-sn-glycerol 3-phosphate + CTP ⇌ PPi + CDP-1,2-dianteisopentadecanoylglycerol  (cytosol_0)
   Genes: bin_7_acI-B2_CDS_2422

57. anteisopentadecanoyl-CDPdiacylglycerol:sn-glycerol-3-phosphate 3-phosphatidyltransferase, EC 2.7.8.5
   Glycerol-3-phosphate + CDP-1,2-dianteisopentadecanoylglycerol ⇌ Dianteisopentadecanoylphosphatidylglycerophosphate + CMP  (cytosol_0)
   Genes: bin_7_acI-B2_CDS_3427 or bin_7_acI-B2_CDS_3709 or bin_7_acI-B2_CDS_3960

58. 2-methylbutanoyl-CoA:[acyl-carrier-protein] transferase, EC 2.3.1.0
   ACP + 2-Methylbutyryl-CoA ⇌ 2-methylbutyryl-ACP + CoA  (cytosol_0)
   Genes: bin_7_acI-B2_CDS_1784 or bin_7_acI-B2_CDS_3842

59. 4-methyl-3-oxo-hexanoyl-ACP:malonyl-[acyl-carrier-protein] C-acyltransferase (decarboxylating), EC 2.3.1.0
   H+ + 2-methylbutyryl-ACP + Malonyl-acyl-carrierprotein- → 4-methyl-3-oxo-hexanoyl-ACP + ACP + CO2  (cytosol_0)
   Genes: bin_7_acI-B2_CDS_3844 and unknown gene

60. tetradecanoyl-ACP:[acyl-carrier-protein] transferase, EC 2.3.1.1
   CoA + Myristoyl-ACP ⇌ ACP + Myristoyl-CoA  (cytosol_0)
   Genes: bin_7_acI-B2_CDS_1784 or bin_7_acI-B2_CDS_3842

61. myristoyl-1-acylglycerol-3-phosphate O-acyltransferase, EC 2.3.1.51
   1-tetradecanoyl-sn-glycerol 3-phosphate + Myristoyl-CoA → 1,2-ditetradecanoyl-sn-glycerol 3-phosphate + CoA  (cytosol_0)
   Genes: bin_7_acI-B2_CDS_2383 or bin_7_acI-B2_CDS_3991 or bin_7_acI-B2_CDS_2262 or bin_7_acI-B2_CDS_2325

62. CDP-diacylglycerol synthetase (n-C14:0), EC 2.7.7.41
   1,2-ditetradecanoyl-sn-glycerol 3-phosphate + CTP ⇌ CDP-1,2-ditetradecanoylglycerol + PPi  (cytosol_0)
   Genes: bin_7_acI-B2_CDS_2422

63. Phosphatidylglycerol synthase (n-C14:0), EC 2.7.8.5
   CDP-1,2-ditetradecanoylglycerol + Glycerol-3-phosphate ⇌ Phosphatidylglycerophosphate ditetradecanoyl + CMP  (cytosol_0)
   Genes: bin_7_acI-B2_CDS_3427 or bin_7_acI-B2_CDS_3709 or bin_7_acI-B2_CDS_3960

64. 15-methyl-hexa-decanoyl-ACP:[acyl-carrier-protein] transferase, EC 2.3.1.0
   15-methyl-hexa-decanoyl-ACP + CoA ⇌ ACP + fa11coa  (cytosol_0)
   Genes: bin_7_acI-B2_CDS_1784 or bin_7_acI-B2_CDS_3842

65. isoheptadecanoyl-1-acylglycerol-3-phosphate O-acyltransferase, EC 2.3.1.51
   fa11coa + 1-isoheptadecanoyl-sn-glycerol 3-phosphate → 1,2-diisoheptadecanoyl-sn-glycerol 3-phosphate + CoA  (cytosol_0)
   Genes: bin_7_acI-B2_CDS_2383 or bin_7_acI-B2_CDS_3991 or bin_7_acI-B2_CDS_2262 or bin_7_acI-B2_CDS_2325

66. isoheptadecanoyl-phosphatidate cytidylyltransferase, EC 2.7.7.41
   1,2-diisoheptadecanoyl-sn-glycerol 3-phosphate + CTP ⇌ CDP-1,2-diisoheptadecanoylglycerol + PPi  (cytosol_0)
   Genes: bin_7_acI-B2_CDS_2422

67. isoheptadecanoyl-CDPdiacylglycerol:sn-glycerol-3-phosphate 3-phosphatidyltransferase, EC 2.7.8.5
   CDP-1,2-diisoheptadecanoylglycerol + Glycerol-3-phosphate ⇌ Diisoheptadecanoylphosphatidylglycerophosphate + CMP  (cytosol_0)
   Genes: bin_7_acI-B2_CDS_3427 or bin_7_acI-B2_CDS_3709 or bin_7_acI-B2_CDS_3960

68. 4-methyl-3-oxo-hexanoyl-ACP:NADP+ oxidoreductase, EC 1.1.1.0
   4-methyl-3-oxo-hexanoyl-ACP + H+ + NADPH ⇌ NADP + 4-methyl-3-hydroxy-hexanoyl-ACP  (cytosol_0)
   Genes: bin_7_acI-B2_CDS_2575 or bin_7_acI-B2_CDS_2414 or bin_7_acI-B2_CDS_3094 or bin_7_acI-B2_CDS_3678 or bin_7_acI-B2_CDS_3742 or bin_7_acI-B2_CDS_2513

69. 5-methyl-3-oxo-hexanoyl-ACP:NADP+ oxidoreductase, EC 1.1.1.0
   5-methyl-3-oxo-hexanoyl-ACP + H+ + NADPH ⇌ NADP + 5-methyl-3-hydroxy-hexanoyl-ACP  (cytosol_0)
   Genes: bin_7_acI-B2_CDS_2575 or bin_7_acI-B2_CDS_2414 or bin_7_acI-B2_CDS_3094 or bin_7_acI-B2_CDS_3678 or bin_7_acI-B2_CDS_3742 or bin_7_acI-B2_CDS_2513

70. 4-methyl-3-oxo-pentanoyl-ACP:NADP+ oxidoreductase, EC 1.1.1.0
   H+ + 4-methyl-3-oxo-pentanoyl-ACP + NADPH ⇌ NADP + 4-methyl-3-hydroxy-pentanoyl-ACP  (cytosol_0)
   Genes: bin_7_acI-B2_CDS_2575 or bin_7_acI-B2_CDS_2414 or bin_7_acI-B2_CDS_3094 or bin_7_acI-B2_CDS_3678 or bin_7_acI-B2_CDS_3742 or bin_7_acI-B2_CDS_2513

71. 12-methyl-3-oxo-tridecanoyl-ACP:NADP+ oxidoreductase, EC 1.1.1.0
   12-methyl-3-oxo-tridecanoyl-ACP + H+ + NADPH ⇌ NADP + 12-methyl-3-hydroxy-tridecanoyl-ACP  (cytosol_0)
   Genes: bin_7_acI-B2_CDS_2575 or bin_7_acI-B2_CDS_2414 or bin_7_acI-B2_CDS_3094 or bin_7_acI-B2_CDS_3678 or bin_7_acI-B2_CDS_3742 or bin_7_acI-B2_CDS_2513

72. NCAIR synthetase and NCAIR mutase
   ATP + AIR + H2CO3 → 5'-Phosphoribosyl-4-carboxy-5-aminoimidazole + H+ + Phosphate + ADP  (cytosol_0)
   Genes: bin_7_acI-B2_CDS_2793 and bin_7_acI-B2_CDS_2792

73. 3-Oxooctodecanoyl-ACP:malonyl-[acyl-carrier-protein] C-acyltransferase (decarboxylating), EC 2.3.1.0
   H+ + hexadecanoyl-acp + Malonyl-acyl-carrierprotein- → ACP + CO2 + 3-Oxooctodecanoyl-ACP  (cytosol_0)
   Genes: bin_7_acI-B2_CDS_3844 and unknown gene

74. 3-Hydroxyoctodecanoyl-ACP:NADP+ oxidoreductase, EC 1.1.1.0
   H+ + 3-Oxooctodecanoyl-ACP + NADPH ⇌ NADP + 3-Hydroxyoctodecanoyl-ACP  (cytosol_0)
   Genes: bin_7_acI-B2_CDS_2575 or bin_7_acI-B2_CDS_2414 or bin_7_acI-B2_CDS_3094 or bin_7_acI-B2_CDS_3678 or bin_7_acI-B2_CDS_3742 or bin_7_acI-B2_CDS_2513

75. 2-Methyl-3-oxopropanoate:NAD+ oxidoreductase (CoA-propanoylating), EC 1.2.1.27
   3-Oxo-2-methylpropanoate + NAD + CoA ⇌ Propionyl-CoA + CO2 + NADH  (cytosol_0)
   Genes: bin_7_acI-B2_CDS_3882

76. NAD kinase (dTTP), EC 2.7.1.23
   TTP + NAD ⇌ NADP + dTDP  (cytosol_0)
   Genes: bin_7_acI-B2_CDS_3697

77. 12-methyl-trans-tetra-dec-2-enoyl-ACP:NAD+ oxidoreductase (A-specific), EC 1.3.1.0
   H+ + NADH + 12-methyl-trans-tetra-dec-2-enoyl-ACP → 12-methyl-tetra-decanoyl-ACP + NAD  (cytosol_0)
   Genes: bin_7_acI-B2_CDS_3679

78. 12-methyl-tetra-decanoyl-ACP:malonyl-[acyl-carrier-protein] C-acyltransferase (decarboxylating), EC 2.3.1.0
   12-methyl-tetra-decanoyl-ACP + H+ + Malonyl-acyl-carrierprotein- → ACP + CO2 + 14-methyl-3-oxo-hexa-decanoyl-ACP  (cytosol_0)
   Genes: bin_7_acI-B2_CDS_3844 and unknown gene

79. 14-methyl-3-oxo-hexa-decanoyl-ACP:NADP+ oxidoreductase, EC 1.1.1.0
   H+ + 14-methyl-3-oxo-hexa-decanoyl-ACP + NADPH ⇌ 14-methyl-3-hydroxy-hexa-decanoyl-ACP + NADP  (cytosol_0)
   Genes: bin_7_acI-B2_CDS_2575 or bin_7_acI-B2_CDS_2414 or bin_7_acI-B2_CDS_3094 or bin_7_acI-B2_CDS_3678 or bin_7_acI-B2_CDS_3742 or bin_7_acI-B2_CDS_2513

80. myristoyl-lipoteichoic acid synthesis (n=24), linked, N-acetylglucosamine substituted, EC 2.7.8.-
   Myristoyllipoteichoic acid (n=24), linked, unsubstituted + 24 UDP-N-acetylglucosamine ⇌ 24 UDP + Myristoyllipoteichoic acid (n=24), linked, N-acetyl-D-glucosamine  (cytosol_0)
   Genes: bin_7_acI-B2_CDS_2511 or bin_7_acI-B2_CDS_3095 or bin_7_acI-B2_CDS_2877

81. FACOAL150(ISO), EC 6.2.1.3
   H+ + ATP + CoA + fa3 → AMP + PPi + fa3coa  (cytosol_0)
   Genes: bin_7_acI-B2_CDS_3478 or bin_7_acI-B2_CDS_2259 or bin_7_acI-B2_CDS_2379

82. Undecaprenyl-diphospho-N-acetylmuramoyl-(N-acetylglucosamine)-, EC 6.3.1.2
   ATP + NH3 + Undecaprenyl-diphospho-N-acetylmuramoyl--N-acetylglucosamine-L-ala-D-glu-meso-2-6-diaminopimeloyl-D-ala-D-ala → H+ + Phosphate + Undecaprenyl-diphospho-N-acetylmuramoyl-(N-acetylglucosamine)-L-alanyl-D-glutaminyl-meso-2,6-diaminopimeloyl-D-alanyl-D-alanine + ADP  (cytosol_0)
   Genes: bin_7_acI-B2_CDS_2329 or bin_7_acI-B2_CDS_3987

83. Protein biosynthesis
   → Protein biosynthesis  (cytosol_0)
   Genes: bin_7_acI-B2_CDS_3388 and bin_7_acI-B2_CDS_2646 and bin_7_acI-B2_CDS_2647 and unknown genes and bin_7_acI-B2_CDS_3551 and (bin_7_acI-B2_CDS_2623 or bin_7_acI-B2_CDS_2706) and unknown genes and (bin_7_acI-B2_CDS_2964 or bin_7_acI-B2_CDS_2168 or bin_7_acI-B2_CDS_3506 or bin_7_acI-B2_CDS_4043) and (bin_7_acI-B2_CDS_3297 or bin_7_acI-B2_CDS_3957) and unknown gene and bin_7_acI-B2_CDS_3685 and bin_7_acI-B2_CDS_3061 and bin_7_acI-B2_CDS_3605 and unknown genes and (bin_7_acI-B2_CDS_3293 or bin_7_acI-B2_CDS_3374) and unknown gene and bin_7_acI-B2_CDS_2656 and bin_7_acI-B2_CDS_3684 and (bin_7_acI-B2_CDS_2398 or bin_7_acI-B2_CDS_3066) and bin_7_acI-B2_CDS_3691 and unknown gene and bin_7_acI-B2_CDS_2649 and unknown gene and bin_7_acI-B2_CDS_3977 and bin_7_acI-B2_CDS_2639 and unknown genes and bin_7_acI-B2_CDS_3596 and unknown gene and bin_7_acI-B2_CDS_3681 and bin_7_acI-B2_CDS_1382 and bin_7_acI-B2_CDS_3682 and (bin_7_acI-B2_CDS_3570 or bin_7_acI-B2_CDS_2686) and bin_7_acI-B2_CDS_2655 and unknown genes and bin_7_acI-B2_CDS_3549 and unknown genes and bin_7_acI-B2_CDS_3604 and unknown genes and bin_7_acI-B2_CDS_2645 and bin_7_acI-B2_CDS_3067 and bin_7_acI-B2_CDS_2648 and bin_7_acI-B2_CDS_3976 and bin_7_acI-B2_CDS_2611 and (bin_7_acI-B2_CDS_2409 or bin_7_acI-B2_CDS_3747) and bin_7_acI-B2_CDS_3065 and bin_7_acI-B2_CDS_3050 and bin_7_acI-B2_CDS_3595 and unknown genes and bin_7_acI-B2_CDS_2657 and (bin_7_acI-B2_CDS_2669 or bin_7_acI-B2_CDS_3552) and bin_7_acI-B2_CDS_3597 and (bin_7_acI-B2_CDS_2867 or bin_7_acI-B2_CDS_2637) and (bin_7_acI-B2_CDS_1203 or bin_7_acI-B2_CDS_1202) and unknown gene and bin_7_acI-B2_CDS_2654 and bin_7_acI-B2_CDS_3454 and (bin_7_acI-B2_CDS_2271 or bin_7_acI-B2_CDS_3586) and bin_7_acI-B2_CDS_2659 and bin_7_acI-B2_CDS_3062

84. anteisoheptadecanoyl-lipoteichoic acid synthesis (n=24), linked, N-acetylglucosamine substituted, EC 2.7.8.-
   24 UDP-N-acetylglucosamine + Anteisoheptadecanoyllipoteichoic acid (n=24), linked, unsubstituted ⇌ 24 UDP + Anteisoheptadecanoyllipoteichoic acid (n=24), linked, N-acetyl-D-glucosamine  (cytosol_0)
   Genes: bin_7_acI-B2_CDS_2511 or bin_7_acI-B2_CDS_3095 or bin_7_acI-B2_CDS_2877

85. trans-Octodec-2-enoyl-ACP:NAD+ oxidoreductase (A-specific), EC 1.3.1.0
   H+ + NADH + trans-Octodec-2-enoyl-ACP → Octodecanoyl-ACP + NAD  (cytosol_0)
   Genes: bin_7_acI-B2_CDS_3679

86. DNA replication
   → DNA replication  (cytosol_0)
   Genes: bin_7_acI-B2_CDS_3941 and bin_7_acI-B2_CDS_3940 and (bin_7_acI-B2_CDS_2233 or bin_7_acI-B2_CDS_2481) and unknown genes and bin_7_acI-B2_CDS_3296 and (bin_7_acI-B2_CDS_3011 or bin_7_acI-B2_CDS_3189) and (bin_7_acI-B2_CDS_3446 or bin_7_acI-B2_CDS_1386) and bin_7_acI-B2_CDS_3550 and bin_7_acI-B2_CDS_3704 and unknown genes and bin_7_acI-B2_CDS_3703 and bin_7_acI-B2_CDS_2631 and unknown genes and bin_7_acI-B2_CDS_3140 and unknown gene and bin_7_acI-B2_CDS_3937 and unknown genes and (bin_7_acI-B2_CDS_3286 or bin_7_acI-B2_CDS_3836) and (bin_7_acI-B2_CDS_2632 or bin_7_acI-B2_CDS_2862)

87. 13-methyl-trans-tetra-dec-2-enoyl-ACP:NAD+ oxidoreductase (A-specific), EC 1.3.1.0
   H+ + NADH + 13-methyl-trans-tetra-dec-2-enoyl-ACP → 13-methyl-tetra-decanoyl-ACP + NAD  (cytosol_0)
   Genes: bin_7_acI-B2_CDS_3679

88. 13-methyl-tetra-decanoyl-ACP:malonyl-[acyl-carrier-protein] C-acyltransferase (decarboxylating), EC 2.3.1.0
   13-methyl-tetra-decanoyl-ACP + H+ + Malonyl-acyl-carrierprotein- → 15-methyl-3-oxo-hexa-decanoyl-ACP + ACP + CO2  (cytosol_0)
   Genes: bin_7_acI-B2_CDS_3844 and unknown gene

89. 15-methyl-3-oxo-hexa-decanoyl-ACP:NADP+ oxidoreductase, EC 1.1.1.0
   15-methyl-3-oxo-hexa-decanoyl-ACP + H+ + NADPH ⇌ NADP + 15-methyl-3-hydroxy-hexa-decanoyl-ACP  (cytosol_0)
   Genes: bin_7_acI-B2_CDS_2575 or bin_7_acI-B2_CDS_2414 or bin_7_acI-B2_CDS_3094 or bin_7_acI-B2_CDS_3678 or bin_7_acI-B2_CDS_3742 or bin_7_acI-B2_CDS_2513

90. 1-octadec-7-enoyl-sn-glycerol 3-phosphate O-acyltransferase (n-C18:1), EC 2.3.1.51
   1-octadec-11-enoyl-sn-glycerol 3-phosphate + Octadecenoyl-ACP → ACP + 1,2-dioctadec-11-enoyl-sn-glycerol 3-phosphate  (cytosol_0)
   Genes: bin_7_acI-B2_CDS_2383 or bin_7_acI-B2_CDS_3991 or bin_7_acI-B2_CDS_2262 or bin_7_acI-B2_CDS_2325